A KEGG organism pathway
Organism: Acetobacter oryzifermentans (Prokaryotes > Bacteria > Alphaproteobacteria > Acetobacter)
Projected from a reference pathway through KEGG orthologs, so not all of it need apply to this organism.
Only part of this genome's gene assignments is listed here. (part 1 of 2)

Reaction sequence 1
1) Cob(II)yrinate a,c diamide => Adenosyl cobyrinate a,c diamide. 2 ATP + 2 Cob(II)yrinate a,c diamide + [Reduced NADPH---hemoprotein reductase] <=> 2 Triphosphate + 2 Adenosyl cobyrinate a,c diamide + [Oxidized NADPH---hemoprotein reductase] (R12184, EC 2.5.1.17). Catalysed by cob(I)alamin adenosyltransferase: WG31_04070; cob(I)alamin adenosyltransferase: WG31_11385.
2) Adenosyl cobyrinate a,c diamide => Adenosyl cobyrinate hexaamide. Adenosyl cobyrinate a,c diamide + 4 L-Glutamine + 4 ATP + 4 H2O <=> Adenosyl cobyrinate hexaamide + 4 L-Glutamate + 4 Orthophosphate + 4 ADP (R05225, EC 6.3.5.10). Catalysed by adenosylcobyric acid synthase: WG31_11380.
3) Adenosyl cobyrinate hexaamide => Adenosyl cobinamide. ATP + Adenosyl cobyrinate hexaamide + (R)-1-Aminopropan-2-ol <=> ADP + Orthophosphate + Adenosyl cobinamide (R07302, EC 6.3.1.10). Catalysed by adenosylcobinamide-phosphate synthase: WG31_11370.
4) Adenosyl cobinamide => Adenosyl cobinamide phosphate. Adenosyl cobinamide + ATP <=> Adenosyl cobinamide phosphate + ADP (R05221, EC 2.7.1.156). Catalysed by adenosylcobinamide kinase / adenosylcobinamide-phosphate guanylyltransferase: WG31_11350. Alternatively: Adenosyl cobinamide + GTP <=> Adenosyl cobinamide phosphate + GDP (R06558, EC 2.7.1.156). Catalysed by adenosylcobinamide kinase / adenosylcobinamide-phosphate guanylyltransferase: WG31_11350.
- Alternative to steps 3-4: Adenosyl cobyrinate hexaamide => Adenosyl cobinamide phosphate. Adenosyl cobyrinate hexaamide + D-1-Aminopropan-2-ol O-phosphate + ATP <=> Adenosyl cobinamide phosphate + ADP + Orthophosphate (R06529, EC 6.3.1.10). Catalysed by adenosylcobinamide-phosphate synthase: WG31_11370.
5) Adenosyl cobinamide phosphate => Adenosine-GDP-cobinamide. Adenosyl cobinamide phosphate + GTP <=> Adenosine-GDP-cobinamide + Diphosphate (R05222, EC 2.7.7.62). Catalysed by adenosylcobinamide kinase / adenosylcobinamide-phosphate guanylyltransferase: WG31_11350.
6) New starting compound: Dimethylbenzimidazole => N1-(5-Phospho-alpha-D-ribosyl)-5,6-dimethylbenzimidazole. Nicotinate D-ribonucleotide + Dimethylbenzimidazole <=> Nicotinate + N1-(5-Phospho-alpha-D-ribosyl)-5,6-dimethylbenzimidazole + H+ (R04148, EC 2.4.2.21). Catalysed by nicotinate-nucleotide--dimethylbenzimidazole phosphoribosyltransferase: WG31_11355.
7) N1-(5-Phospho-alpha-D-ribosyl)-5,6-dimethylbenzimidazole => alpha-Ribazole. N1-(5-Phospho-alpha-D-ribosyl)-5,6-dimethylbenzimidazole + H2O <=> alpha-Ribazole + Orthophosphate (R04594, EC 3.1.3.73). Catalysed by alpha-ribazole phosphatase: WG31_11390, WG31_12775.
8) Adenosine-GDP-cobinamide + alpha-Ribazole => Cobamide coenzyme. Cobamide coenzyme + GMP <=> Adenosine-GDP-cobinamide + alpha-Ribazole (R05223, EC 2.7.8.26). Catalysed by adenosylcobinamide-GDP ribazoletransferase: WG31_11360.

Reaction sequence 2 (genes listed for only part of it)
1) Malonyl-[acyl-carrier protein] => Malonyl-[acp] methyl ester. Reaction R09543.
2) Malonyl-[acp] methyl ester => 3-Ketoglutaryl-[acp] methyl ester. Malonyl-[acp] methyl ester + Malonyl-[acyl-carrier protein] <=> 3-Ketoglutaryl-[acp] methyl ester + CO2 + Acyl-carrier protein (R10115, EC 2.3.1.179). Catalysed by 3-oxoacyl-[acyl-carrier-protein] synthase II: WG31_06390.
3) 3-Ketoglutaryl-[acp] methyl ester => 3-Hydroxyglutaryl-[acp] methyl ester. 3-Ketoglutaryl-[acp] methyl ester + NADPH + H+ <=> 3-Hydroxyglutaryl-[acp] methyl ester + NADP+ (R10116, EC 1.1.1.100). Catalysed by 3-oxoacyl-[acyl-carrier protein] reductase: WG31_01625, WG31_06400, WG31_10555.
4) 3-Hydroxyglutaryl-[acp] methyl ester => Enoylglutaryl-[acp] methyl ester. 3-Hydroxyglutaryl-[acp] methyl ester <=> Enoylglutaryl-[acp] methyl ester + H2O (R10117, EC 4.2.1.59). Catalysed by 3-hydroxyacyl-[acyl-carrier-protein] dehydratase: WG31_03805.
5) Enoylglutaryl-[acp] methyl ester => Glutaryl-[acp] methyl ester. Enoylglutaryl-[acp] methyl ester + NADPH + H+ <=> Glutaryl-[acp] methyl ester + NADP+ (R10118, EC 1.3.1.10). Catalysed by enoyl-[acyl-carrier protein] reductase I: WG31_06285.
6) Glutaryl-[acp] methyl ester => 3-Ketopimeloyl-[acp] methyl ester. Glutaryl-[acp] methyl ester + Malonyl-[acyl-carrier protein] <=> 3-Ketopimeloyl-[acp] methyl ester + CO2 + Acyl-carrier protein (R10119, EC 2.3.1.179). Catalysed by 3-oxoacyl-[acyl-carrier-protein] synthase II: WG31_06390.
7) 3-Ketopimeloyl-[acp] methyl ester => 3-Hydroxypimeloyl-[acp] methyl ester. 3-Ketopimeloyl-[acp] methyl ester + NADPH + H+ <=> 3-Hydroxypimeloyl-[acp] methyl ester + NADP+ (R10120, EC 1.1.1.100). Catalysed by 3-oxoacyl-[acyl-carrier protein] reductase: WG31_01625, WG31_06400, WG31_10555.
8) 3-Hydroxypimeloyl-[acp] methyl ester => Enoylpimeloyl-[acp] methyl ester. 3-Hydroxypimeloyl-[acp] methyl ester <=> Enoylpimeloyl-[acp] methyl ester + H2O (R10121, EC 4.2.1.59). Catalysed by 3-hydroxyacyl-[acyl-carrier-protein] dehydratase: WG31_03805.
9) Enoylpimeloyl-[acp] methyl ester => Pimeloyl-[acyl-carrier protein] methyl ester. Enoylpimeloyl-[acp] methyl ester + NADPH + H+ <=> Pimeloyl-[acyl-carrier protein] methyl ester + NADP+ (R10122, EC 1.3.1.10). Catalysed by enoyl-[acyl-carrier protein] reductase I: WG31_06285.
10) Pimeloyl-[acyl-carrier protein] methyl ester => Pimeloyl-[acyl-carrier protein]. Pimeloyl-[acyl-carrier protein] methyl ester + H2O <=> Pimeloyl-[acyl-carrier protein] + Methanol (R09725, EC 3.1.1.85). Catalysed by pimeloyl-[acyl-carrier protein] methyl ester esterase: WG31_05985.

Reaction sequence 3
1) UMP <=> UDP. ATP + UMP <=> ADP + UDP (R00158, EC 2.7.4.22). Catalysed by uridylate kinase: pyrH (WG31_03760).
2) UDP <=> UTP. ATP + UDP <=> ADP + UTP (R00156, EC 2.7.4.6). Catalysed by nucleoside-diphosphate kinase: WG31_10220.
3) UTP => CTP. ATP + UTP + Ammonia <=> ADP + Orthophosphate + CTP (R00571, EC 6.3.4.2). Catalysed by CTP synthase: WG31_06650. Alternatively: ATP + UTP + L-Glutamine + H2O <=> ADP + Orthophosphate + CTP + L-Glutamate (R00573, EC 6.3.4.2). Catalysed by CTP synthase: WG31_06650.
4) CTP <=> CDP. ATP + CDP <=> ADP + CTP (R00570, EC 2.7.4.6). Catalysed by nucleoside-diphosphate kinase: WG31_10220.

Reaction sequence 4
1) Pantothenate => D-4'-Phosphopantothenate. ATP + Pantothenate <=> ADP + D-4'-Phosphopantothenate (R03018, EC 2.7.1.33). Catalysed by type III pantothenate kinase: WG31_08435.
2) D-4'-Phosphopantothenate => (R)-4'-Phosphopantothenoyl-L-cysteine. CTP + D-4'-Phosphopantothenate + L-Cysteine <=> CMP + Diphosphate + (R)-4'-Phosphopantothenoyl-L-cysteine (R04231, EC 6.3.2.5). Catalysed by phosphopantothenoylcysteine decarboxylase / phosphopantothenate---cysteine ligase: WG31_06695.
3) (R)-4'-Phosphopantothenoyl-L-cysteine => Pantetheine 4'-phosphate. (R)-4'-Phosphopantothenoyl-L-cysteine <=> Pantetheine 4'-phosphate + CO2 (R03269, EC 4.1.1.36). Catalysed by phosphopantothenoylcysteine decarboxylase / phosphopantothenate---cysteine ligase: WG31_06695.
4) Pantetheine 4'-phosphate => Dephospho-CoA. ATP + Pantetheine 4'-phosphate <=> Diphosphate + Dephospho-CoA (R03035, EC 2.7.7.3). Catalysed by pantetheine-phosphate adenylyltransferase: WG31_12045.
5) Dephospho-CoA => CoA. ATP + Dephospho-CoA <=> ADP + CoA (R00130, EC 2.7.1.24). Catalysed by dephospho-CoA kinase: WG31_04875.

Reaction sequence 5
1) Pimeloyl-[acyl-carrier protein] => 8-Amino-7-oxononanoate. Pimeloyl-[acyl-carrier protein] + L-Alanine <=> 8-Amino-7-oxononanoate + Acyl-carrier protein + CO2 (R10124, EC 2.3.1.47). Catalysed by 8-amino-7-oxononanoate synthase: WG31_05980.
2) New starting compound: Pimeloyl-CoA => 8-Amino-7-oxononanoate. Pimeloyl-CoA + L-Alanine <=> 8-Amino-7-oxononanoate + CoA + CO2 (R03210, EC 2.3.1.47). Catalysed by 8-amino-7-oxononanoate synthase: WG31_05980.
3) 8-Amino-7-oxononanoate => 7,8-Diaminononanoate. S-Adenosyl-L-methionine + 8-Amino-7-oxononanoate <=> S-Adenosyl-4-methylthio-2-oxobutanoate + 7,8-Diaminononanoate (R03231, EC 2.6.1.62). Catalysed by adenosylmethionine---8-amino-7-oxononanoate aminotransferase: WG31_05975.
4) 7,8-Diaminononanoate => Dethiobiotin. ATP + 7,8-Diaminononanoate + CO2 <=> ADP + Orthophosphate + Dethiobiotin (R03182, EC 6.3.3.3). Catalysed by dethiobiotin synthetase: WG31_05990.
5) Dethiobiotin => Biotin. Dethiobiotin + Sulfur donor + 2 S-Adenosyl-L-methionine + 2 e- + 2 H+ <=> Biotin + 2 L-Methionine + 2 5'-Deoxyadenosine (R01078, EC 2.8.1.6). Catalysed by biotin synthase: WG31_06320.

Reaction sequence 6
1) GTP => (8S)-3',8-Cyclo-7,8-dihydroguanosine 5'-triphosphate. GTP + S-Adenosyl-L-methionine + Reduced acceptor <=> (8S)-3',8-Cyclo-7,8-dihydroguanosine 5'-triphosphate + 5'-Deoxyadenosine + L-Methionine + Acceptor (R09394, EC 4.1.99.22). Catalysed by GTP 3',8-cyclase: WG31_06120.
2) (8S)-3',8-Cyclo-7,8-dihydroguanosine 5'-triphosphate => Precursor Z. (8S)-3',8-Cyclo-7,8-dihydroguanosine 5'-triphosphate + H2O <=> Precursor Z + Diphosphate (R11372, EC 4.6.1.17). Catalysed by cyclic pyranopterin monophosphate synthase: moaC (WG31_06610).
3) Precursor Z => Molybdopterin. Precursor Z + 2 Thiocarboxy-[sulfur-carrier protein] <=> Molybdopterin + 2 Sulfur-carrier protein (R09395, EC 2.8.1.12). Catalysed by molybdopterin synthase catalytic subunit: WG31_05970.
4) Molybdopterin => Adenylated molybdopterin. ATP + Molybdopterin <=> Diphosphate + Adenylated molybdopterin (R09726, EC 2.7.7.75). Catalysed by molybdopterin adenylyltransferase: WG31_09645.
5) Adenylated molybdopterin => Molybdoenzyme molybdenum cofactor. Adenylated molybdopterin + Molybdate <=> Molybdoenzyme molybdenum cofactor + AMP + H2O (R09735, EC 2.10.1.1). Catalysed by molybdopterin molybdotransferase: WG31_06000, WG31_07790.

Reaction sequence 7
1) IMP => N6-(1,2-Dicarboxyethyl)-AMP. GTP + IMP + L-Aspartate <=> GDP + Orthophosphate + N6-(1,2-Dicarboxyethyl)-AMP (R01135, EC 6.3.4.4). Catalysed by adenylosuccinate synthase: WG31_01555.
2) N6-(1,2-Dicarboxyethyl)-AMP => AMP. N6-(1,2-Dicarboxyethyl)-AMP <=> Fumarate + AMP (R01083, EC 4.3.2.2). Catalysed by adenylosuccinate lyase: WG31_06550.
3) AMP => ADP. ATP + AMP <=> 2 ADP (R00127, EC 2.7.4.3). Catalysed by adenylate kinase: WG31_05285.
4) ADP => ATP. ATP + NDP <=> ADP + Nucleoside triphosphate (R00331, EC 2.7.4.6). Catalysed by nucleoside-diphosphate kinase: WG31_10220.

Reaction sequence 8
1) Octanoyl-[acp] => [Lipoyl-carrier protein E2]-N6-octanoyl-L-lysine. Octanoyl-[acp] + Lipoyl-carrier protein E2 <=> [Lipoyl-carrier protein E2]-N6-octanoyl-L-lysine + Acyl-carrier protein (R12427, EC 2.3.1.181). Catalysed by lipoyl(octanoyl) transferase: WG31_06100.
2) [Lipoyl-carrier protein E2]-N6-octanoyl-L-lysine => Enzyme N6-(dihydrolipoyl)lysine. [Lipoyl-carrier protein E2]-N6-octanoyl-L-lysine + [Fe-S] cluster scaffold protein carrying a [4Fe-4S]2+ cluster + 2 S-Adenosyl-L-methionine + 2 Reduced [2Fe-2S] ferredoxin + 8 H+ <=> Enzyme N6-(dihydrolipoyl)lysine + [Fe-S] cluster scaffold protein + 2 Hydrogen sulfide + 4 Fe2+ + 2 L-Methionine + 2 5'-Deoxyadenosine + 2 Oxidized [2Fe-2S] ferredoxin (R12423, EC 2.8.1.8). Catalysed by lipoyl synthase: WG31_06585.
3) From the substrate of step 1: Octanoyl-[acp] => [Glycine cleavage system H]-N6-octanoyl-L-lysine. Octanoyl-[acp] + Glycine cleavage system H <=> [Glycine cleavage system H]-N6-octanoyl-L-lysine + Acyl-carrier protein (R12428, EC 2.3.1.181). Catalysed by lipoyl(octanoyl) transferase: WG31_06100.
4) [Glycine cleavage system H]-N6-octanoyl-L-lysine => Dihydrolipoylprotein. [Glycine cleavage system H]-N6-octanoyl-L-lysine + [Fe-S] cluster scaffold protein carrying a [4Fe-4S]2+ cluster + 2 S-Adenosyl-L-methionine + 2 Reduced [2Fe-2S] ferredoxin + 8 H+ <=> Dihydrolipoylprotein + [Fe-S] cluster scaffold protein + 2 Hydrogen sulfide + 4 Fe2+ + 2 L-Methionine + 2 5'-Deoxyadenosine + 2 Oxidized [2Fe-2S] ferredoxin (R12424, EC 2.8.1.8). Catalysed by lipoyl synthase: WG31_06585.

Reaction sequence 9
1) L-Glutamate => gamma-L-Glutamyl-L-cysteine. ATP + L-Glutamate + L-Cysteine <=> ADP + Orthophosphate + gamma-L-Glutamyl-L-cysteine (R00894, EC 6.3.2.2). Catalysed by glutamate---cysteine ligase: WG31_08920.
2) gamma-L-Glutamyl-L-cysteine => Glutathione. ATP + gamma-L-Glutamyl-L-cysteine + Glycine <=> ADP + Orthophosphate + Glutathione (R00497, EC 6.3.2.3). Catalysed by glutathione synthase: WG31_08715.

Reaction sequence 10 (genes listed for only part of it)
1) Uroporphyrinogen III => Precorrin 2. 2 S-Adenosyl-L-methionine + Uroporphyrinogen III <=> 2 S-Adenosyl-L-homocysteine + Precorrin 2 (R03194, EC 2.1.1.107). Catalysed by uroporphyrin-III C-methyltransferase / precorrin-2 dehydrogenase / sirohydrochlorin ferrochelatase: WG31_11000.
2) Precorrin 2 => Sirohydrochlorin. Precorrin 2 + NAD+ <=> Sirohydrochlorin + NADH + H+ (R03947, EC 1.3.1.76). Catalysed by uroporphyrin-III C-methyltransferase / precorrin-2 dehydrogenase / sirohydrochlorin ferrochelatase: WG31_11000.
3) Sirohydrochlorin => Cobalt-sirohydrochlorin. Reaction R05807.
4) Cobalt-sirohydrochlorin => Cobalt-factor III. Cobalt-sirohydrochlorin + S-Adenosyl-L-methionine <=> Cobalt-factor III + S-Adenosyl-L-homocysteine (R05808, EC 2.1.1.151). Catalysed by precorrin-2/cobalt-factor-2 C20-methyltransferase: WG31_07655.
5) Cobalt-factor III => Cobalt-precorrin 4. S-Adenosyl-L-methionine + Cobalt-factor III + Reduced acceptor <=> S-Adenosyl-L-homocysteine + Cobalt-precorrin 4 + Acceptor (R11580, EC 2.1.1.272). Catalysed by precorrin-3B C17-methyltransferase / cobalt-factor III methyltransferase: WG31_07650.
6) Cobalt-precorrin 4 => Cobalt-precorrin 5A. Cobalt-precorrin 4 + S-Adenosyl-L-methionine <=> Cobalt-precorrin 5A + S-Adenosyl-L-homocysteine (R05810, EC 2.1.1.271). Catalysed by precorrin-4/cobalt-precorrin-4 C11-methyltransferase: WG31_07630.
7) Cobalt-precorrin 5A => Cobalt-precorrin 5B. Cobalt-precorrin 5A + H2O <=> Cobalt-precorrin 5B + Acetaldehyde (R07772, EC 3.7.1.12). Catalysed by cobalt-precorrin 5A hydrolase: WG31_07635.
8) Cobalt-precorrin 5B => Cobalt-precorrin 6. Cobalt-precorrin 5B + S-Adenosyl-L-methionine <=> Cobalt-precorrin 6 + S-Adenosyl-L-homocysteine (R07773, EC 2.1.1.195). Catalysed by cobalt-precorrin-5B (C1)-methyltransferase: WG31_07625.
9) Cobalt-precorrin 6 => Cobalt-dihydro-precorrin 6. Cobalt-precorrin 6 + NADH + H+ <=> Cobalt-dihydro-precorrin 6 + NAD+ (R05812, EC 1.3.1.106). Catalysed by precorrin-6A/cobalt-precorrin-6A reductase: WG31_07645.
10) Cobalt-dihydro-precorrin 6 => Cobalt-precorrin 7. Cobalt-dihydro-precorrin 6 + S-Adenosyl-L-methionine <=> Cobalt-precorrin 7 + S-Adenosyl-L-homocysteine + CO2 (R07774, EC 2.1.1.196). Catalysed by precorrin-6B C5,15-methyltransferase / cobalt-precorrin-6B C5,C15-methyltransferase: WG31_07640.
11) Cobalt-precorrin 7 => Cobalt-precorrin 8. Cobalt-precorrin 7 + S-Adenosyl-L-methionine <=> Cobalt-precorrin 8 + S-Adenosyl-L-homocysteine (R07775, EC 2.1.1.289). Catalysed by precorrin-6B C5,15-methyltransferase / cobalt-precorrin-6B C5,C15-methyltransferase: WG31_07640.
12) Cobalt-precorrin 8 <=> Cobyrinate (R05814, EC 5.4.99.60). Catalysed by precorrin-8X/cobalt-precorrin-8 methylmutase: cobH (WG31_07660).
13) Cobyrinate => Cob(II)yrinate a,c diamide. Cobyrinate + 2 L-Glutamine + 2 ATP + 2 H2O <=> Cob(II)yrinate a,c diamide + 2 L-Glutamate + 2 ADP + 2 Orthophosphate (R05815, EC 6.3.5.11). Catalysed by cobyrinic acid a,c-diamide synthase: WG31_11395.

Reaction sequence 11 (genes listed for only part of it)
1) Uroporphyrinogen III => Precorrin 2. Reaction R03194 (WG31_11000), as in step 1 of reaction sequence 10.
2) Precorrin 2 => Precorrin 3A. S-Adenosyl-L-methionine + Precorrin 2 <=> S-Adenosyl-L-homocysteine + Precorrin 3A + H+ (R03948, EC 2.1.1.130). Catalysed by precorrin-2/cobalt-factor-2 C20-methyltransferase: WG31_07655.
3) Precorrin 3A => Precorrin 3B. Precorrin 3A + Oxygen + NADH + H+ <=> Precorrin 3B + NAD+ + H2O (R05217, EC 1.14.13.83). Catalysed by precorrin-3B synthase: WG31_07665.
4) Precorrin 3B => Precorrin 4. S-Adenosyl-L-methionine + Precorrin 3B <=> S-Adenosyl-L-homocysteine + Precorrin 4 (R05180, EC 2.1.1.131). Catalysed by precorrin-3B C17-methyltransferase / cobalt-factor III methyltransferase: WG31_07650.
5) Precorrin 4 => Precorrin 5. S-Adenosyl-L-methionine + Precorrin 4 <=> S-Adenosyl-L-homocysteine + Precorrin 5 (R05181, EC 2.1.1.133). Catalysed by precorrin-4/cobalt-precorrin-4 C11-methyltransferase: WG31_07630.
6) Precorrin 5 => Precorrin 6X. Reaction R05219.
7) Precorrin 6X => Precorrin 6Y. Precorrin 6Y + NADP+ <=> Precorrin 6X + NADPH + H+ (R05150, EC 1.3.1.54). Catalysed by precorrin-6A/cobalt-precorrin-6A reductase: WG31_07645.
8) Precorrin 6Y => Precorrin 8X. 2 S-Adenosyl-L-methionine + Precorrin 6Y <=> 2 S-Adenosyl-L-homocysteine + Precorrin 8X + CO2 (R05149, EC 2.1.1.132). Catalysed by precorrin-6B C5,15-methyltransferase / cobalt-precorrin-6B C5,C15-methyltransferase: WG31_07640.
9) Precorrin 8X <=> Hydrogenobyrinate (R05177, EC 5.4.99.61). Catalysed by precorrin-8X/cobalt-precorrin-8 methylmutase: cobH.
10) Hydrogenobyrinate => Hydrogenobyrinate a,c diamide. Hydrogenobyrinate + 2 L-Glutamine + 2 ATP + 2 H2O <=> Hydrogenobyrinate a,c diamide + 2 Orthophosphate + 2 L-Glutamate + 2 ADP (R05224, EC 6.3.5.9). Catalysed by cobyrinic acid a,c-diamide synthase: WG31_11395.
11) Hydrogenobyrinate a,c diamide => Cob(II)yrinate a,c diamide. Hydrogenobyrinate a,c diamide + Cobalt ion + ATP + H2O <=> Cob(II)yrinate a,c diamide + Orthophosphate + ADP + H+ (R05227, EC 6.6.1.2). Catalysed by cobaltochelatase CobN: WG31_11400; cobaltochelatase CobS: WG31_06080; cobaltochelatase CobT: WG31_06075.

Reaction sequence 12 (genes listed for only part of it)
1) GTP => 2,5-Diamino-6-(5-phospho-D-ribosylamino)pyrimidin-4(3H)-one. GTP + 4 H2O <=> Formate + 2,5-Diamino-6-(5-phospho-D-ribosylamino)pyrimidin-4(3H)-one + 2 Orthophosphate (R00425, EC 3.5.4.25). Catalysed by 3,4-dihydroxy 2-butanone 4-phosphate synthase / GTP cyclohydrolase II: WG31_09710.
2) 2,5-Diamino-6-(5-phospho-D-ribosylamino)pyrimidin-4(3H)-one => 5-Amino-6-(5'-phosphoribosylamino)uracil. 2,5-Diamino-6-(5-phospho-D-ribosylamino)pyrimidin-4(3H)-one + H2O <=> 5-Amino-6-(5'-phosphoribosylamino)uracil + Ammonia (R03459, EC 3.5.4.26). Catalysed by diaminohydroxyphosphoribosylaminopyrimidine deaminase / 5-amino-6-(5-phosphoribosylamino)uracil reductase: WG31_09720.
3) 5-Amino-6-(5'-phosphoribosylamino)uracil => 5-Amino-6-(5'-phospho-D-ribitylamino)uracil. 5-Amino-6-(5'-phospho-D-ribitylamino)uracil + NADP+ <=> 5-Amino-6-(5'-phosphoribosylamino)uracil + NADPH + H+ (R03458, EC 1.1.1.193). Catalysed by diaminohydroxyphosphoribosylaminopyrimidine deaminase / 5-amino-6-(5-phosphoribosylamino)uracil reductase: WG31_09720.
4) 5-Amino-6-(5'-phospho-D-ribitylamino)uracil => 5-Amino-6-(1-D-ribitylamino)uracil. Reaction R07280.
5) New starting compound: D-Ribulose 5-phosphate => L-3,4-Dihydroxybutan-2-one 4-phosphate. D-Ribulose 5-phosphate <=> L-3,4-Dihydroxybutan-2-one 4-phosphate + Formate (R07281, EC 4.1.99.12). Catalysed by 3,4-dihydroxy 2-butanone 4-phosphate synthase / GTP cyclohydrolase II: WG31_09710.
6) 5-Amino-6-(1-D-ribitylamino)uracil + L-3,4-Dihydroxybutan-2-one 4-phosphate => 6,7-Dimethyl-8-(D-ribityl)lumazine. 5-Amino-6-(1-D-ribitylamino)uracil + L-3,4-Dihydroxybutan-2-one 4-phosphate <=> 6,7-Dimethyl-8-(D-ribityl)lumazine + 2 H2O + Orthophosphate (R04457, EC 2.5.1.78). Catalysed by 6,7-dimethyl-8-ribityllumazine synthase: WG31_09705.
7) 6,7-Dimethyl-8-(D-ribityl)lumazine => Riboflavin. 2 6,7-Dimethyl-8-(D-ribityl)lumazine <=> Riboflavin + 5-Amino-6-(1-D-ribitylamino)uracil (R00066, EC 2.5.1.9). Catalysed by riboflavin synthase: WG31_09715.
8) Riboflavin => FMN. ATP + Riboflavin <=> ADP + FMN (R00549, EC 2.7.1.26). Catalysed by riboflavin kinase / FMN adenylyltransferase: WG31_04190.
9) FMN => FAD. ATP + FMN <=> Diphosphate + FAD (R00161, EC 2.7.7.2). Catalysed by riboflavin kinase / FMN adenylyltransferase: WG31_04190.

The pathway described above: Biosynthesis of cofactors - Acetobacter oryzifermentans
KEGG pathway asv01240
Class: Pathway map
